alpha-tomatine degradation in an organism or community that the file does not name
Subsystem of filtered-Reactions.tbl (DriesClose/Validation-PaRMMoSaHN), a genome-scale metabolic model of an organism or community that the file does not name. It holds 15 reactions and 2 genes.

- H2O + CELB => 2 beta-D-Glucose in the cytosol. cellobiose glucohydrolase (EC 3.2.1.21), encoded by OCPOBL_15710 or OCPOBL_19785.
- H2O + CELB => 2 D-Glucose in the cytosol. cellobiose glucohydrolase (EC 3.2.1.21), encoded by OCPOBL_15710 or OCPOBL_19785.
- H2O + alpha-Methyl-D-glucoside <=> D-Glucose + Methanol in the cytosol. beta-glucosidase (methyl-alpha-D-glucoside) (EC 3.2.1.21), encoded by OCPOBL_15710 or OCPOBL_19785.
- H2O + beta-Methylglucoside <=> D-Glucose + Methanol in the cytosol. beta-glucosidase (EC 3.2.1.21), encoded by OCPOBL_15710 or OCPOBL_19785.
- H2O + beta-D-Glucosyl-2-coumarinate => D-Glucose + 2-Coumarinate in the cytosol. beta-D-Glucosyl-2-coumarinate glucohydrolase (EC 3.2.1.21), encoded by OCPOBL_15710 or OCPOBL_19785.
- H2O + D-Glucoside => D-Glucose + ROH in the cytosol. D-Glucoside glucohydrolase (EC 3.2.1.21), encoded by OCPOBL_15710 or OCPOBL_19785.
- H2O + Cyanoglycoside => D-Glucose + Cyanohydrin in the cytosol. Cyanoglycoside glucohydrolase (EC 3.2.1.21), encoded by OCPOBL_15710 or OCPOBL_19785. KEGG R04949; MetaNetX MNXR109242.
- H2O + beta-Cellobiose => 2 beta-D-Glucose in the cytosol. cellobiose glucohydrolase (EC 3.2.1.21), encoded by OCPOBL_15710 or OCPOBL_19785.
- H2O + alpha-Cellobiose => 2 ALPHA-D-GLUCOSE in the cytosol. cellobiose glucohydrolase (EC 3.2.1.21), encoded by OCPOBL_15710 or OCPOBL_19785.
- H2O + Cyanoglycoside => beta-D-Glucose + Cyanohydrin in the cytosol. Cyanoglycoside glucohydrolase (EC 3.2.1.21), encoded by OCPOBL_15710 or OCPOBL_19785.
- H2O + Cyanoglycoside => Cyanohydrin + ALPHA-D-GLUCOSE in the cytosol. Cyanoglycoside glucohydrolase (EC 3.2.1.21), encoded by OCPOBL_15710 or OCPOBL_19785.
- H2O + beta-D-Glucosyl-2-coumarinate => beta-D-Glucose + 2-Coumarinate in the cytosol. beta-D-Glucosyl-2-coumarinate glucohydrolase (EC 3.2.1.21), encoded by OCPOBL_15710 or OCPOBL_19785.
- H2O + beta-D-Glucosyl-2-coumarinate => 2-Coumarinate + ALPHA-D-GLUCOSE in the cytosol. beta-D-Glucosyl-2-coumarinate glucohydrolase (EC 3.2.1.21), encoded by OCPOBL_15710 or OCPOBL_19785.
- H2O + Cellulose => beta-D-Glucose in the cytosol. 1,4-beta-D-Glucan glucohydrolase (EC 3.2.1.21), encoded by OCPOBL_15710 or OCPOBL_19785.
- 499 H2O + Cellulose-e0 => 500 D-Glucose in the extracellular space. Extracellular cellulose degradation (EC 3.2.1.21), encoded by OCPOBL_15710 or OCPOBL_19785.